Alanine, aspartate and glutamate metabolism in Caldisericum exile AZM16c01
Subsystem of KBase model GCF_000284335.1, a genome-scale metabolic model of Caldisericum exile AZM16c01. It holds 11 reactions and 12 genes.
The model file names no subsystems; reactions are grouped by the subsystem or pathway that their identifiers have in BiGG, VMH, KEGG or MetaCyc, so a group may be only a fragment of its pathway.

1. L-Citrulline:L-aspartate ligase (AMP-forming) (rxn01434_c0), EC 6.3.4.5
   ATP + L-Aspartate + Citrulline <=> PPi + AMP + 2 H+ + L-Argininosuccinate  (cytosol)
   Genes: CSE_RS01230
   KEGG R01954

2. 2-(Nomega-L-arginino)succinate arginine-lyase (fumarate-forming) (rxn00802_c0), EC 4.3.2.1
   L-Argininosuccinate <=> L-Arginine + Fumarate  (cytosol)
   Genes: CSE_RS01235
   KEGG R01086

3. L-Aspartate:ammonia ligase (AMP-forming) (rxn00340_c0), EC 6.3.1.1, 6.3.5.4
   ATP + NH3 + L-Aspartate => PPi + AMP + 2 H+ + L-Asparagine  (cytosol)
   KEGG R00483

4. L-Alanine:glyoxylate aminotransferase (rxn00272_c0), EC 2.6.1.44
   Pyruvate + Glycine => L-Alanine + Glyoxalate  (cytosol)
   KEGG R00369

5. L-glutamine:D-fructose-6-phosphate isomerase (deaminating) (rxn00555_c0), EC 2.6.1.16
   L-Glutamine + D-fructose-6-phosphate <=> L-Glutamate + D-Glucosamine phosphate  (cytosol)
   Genes: CSE_RS02685
   KEGG R00768

6. 4-Aminobutanoate:2-oxoglutarate aminotransferase (rxn01204_c0), EC 2.6.1.19
   2-Oxoglutarate + GABA <=> L-Glutamate + 4-Oxobutanoate  (cytosol)
   Genes: CSE_RS02750
   KEGG R01648

7. L-Glutamate:ammonia ligase (ADP-forming) (rxn00187_c0), EC 6.3.1.2
   ATP + NH3 + L-Glutamate => ADP + Phosphate + L-Glutamine + H+  (cytosol)
   Genes: CSE_RS02975
   KEGG R00253

8. L-Glutamine amidohydrolase (rxn00189_c0), EC 3.5.1.2, 3.5.1.38, 6.3.5.4
   H2O + L-Glutamine => NH3 + L-Glutamate  (cytosol)
   Genes: CSE_RS04485
   KEGG R00256

9. L-Glutamate:NADP+ oxidoreductase (deaminating) (rxn00184_c0), EC 1.4.1.3, 1.4.1.4
   H2O + NADP + L-Glutamate <=> NADPH + NH3 + 2-Oxoglutarate + H+  (cytosol)
   Genes: CSE_RS07175
   KEGG R00248

10. L-Aspartate:2-oxoglutarate aminotransferase (rxn00260_c0), EC 2.6.1.1
   2-Oxoglutarate + L-Aspartate <=> L-Glutamate + Oxaloacetate  (cytosol)
   Genes: CSE_RS06590 and CSE_RS03310
   KEGG R00355

11. L-Glutamate:NADP+ oxidoreductase (transaminating) (rxn00085_c0), EC 1.4.1.13
   NADP + 2 L-Glutamate <=> NADPH + 2-Oxoglutarate + L-Glutamine + H+  (cytosol)
   Genes: CSE_RS04640 and CSE_RS00970 and CSE_RS01940
   KEGG R00114

Genes: CSE_RS01235, CSE_RS02685, CSE_RS02750, CSE_RS02975, CSE_RS04485, CSE_RS07175, CSE_RS06590, CSE_RS03310, CSE_RS01230, CSE_RS04640, CSE_RS00970, CSE_RS01940